One subsystem of Model Exported from COBRA Toolbox (hongzhonglu/yeast_GEM_multi_omics_analysis), a genome-scale metabolic model of Saccharomyces cerevisiae S288C: 29 reactions and 41 genes.

reaction | equation | compartment | EC | gene rule | PMID
mitochondrial alcohol dehydrogenase | acetaldehyde + H+ + NADH => ethanol + NAD | cytoplasm | - | ADH4 [YGL256W] or ADH3 [YMR083W] | -
aldehyde dehydrogenase (acetylaldehyde, NAD) | acetaldehyde + H2O + NAD => acetate + 2 H+ + NADH | cytoplasm | - | ALD4 [YOR374W] | -
D-fructose 1-phosphate D-glyceraldehyde-3-phosphate-lyase | D-fructose 1-phosphate <=> D-glyceraldehyde + dihydroxyacetone phosphate | cytoplasm | - | FBA1 [YKL060C] | -
fructose-bisphosphate aldolase | D-fructose 1,6-bisphosphate <=> dihydroxyacetone phosphate + glyceraldehyde 3-phosphate | cytoplasm | - | FBA1 [YKL060C] | -
sedoheptulose 1,7-bisphosphate D-glyceraldehyde-3-phosphate-lyase | sedoheptulose 1,7-bisphosphate <=> D-erythrose 4-phosphate + dihydroxyacetone phosphate | cytoplasm | - | FBA1 [YKL060C] | -
triose-phosphate isomerase | dihydroxyacetone phosphate <=> glyceraldehyde 3-phosphate | cytoplasm | - | TPI1 [YDR050C] | -
glyceraldehyde-3-phosphate dehydrogenase | glyceraldehyde 3-phosphate + NAD + phosphate <=> 1,3-bisphospho-D-glycerate + H+ + NADH | cytoplasm | - | TDH3 [YGR192C] or TDH1 [YJL052W] or TDH2 [YJR009C] | -
diphosphoglyceromutase | 1,3-bisphospho-D-glycerate <=> 2,3-bisphospho-D-glyceric acid + H+ | cytoplasm | - | GPM1 [YKL152C] | -
phosphoglycerate kinase | 1,3-bisphospho-D-glycerate + ADP <=> 3-phosphonato-D-glycerate(3-) + ATP | cytoplasm | - | PGK1 [YCR012W] | -
phosphoglycerate mutase | 3-phosphonato-D-glycerate(3-) <=> 2-phospho-D-glyceric acid | cytoplasm | - | YOR283W or GPM1 [YKL152C] | -
enolase | 2-phospho-D-glyceric acid <=> H2O + phosphoenolpyruvate | cytoplasm | - | ERR2 [YPL281C] or ENO1 [YGR254W] or ENO2 [YHR174W] or ERR3 [YMR323W] or ERR1 [YOR393W] | -
pyruvate kinase | ADP + H+ + phosphoenolpyruvate => ATP + pyruvate | cytoplasm | - | CDC19 [YAL038W] or PYK2 [YOR347C] | -
pyruvate decarboxylase | H+ + pyruvate => acetaldehyde + CO2 | cytoplasm | - | PDC6 [YGR087C] or PDC1 [YLR044C] or PDC5 [YLR134W] | -
aldehyde dehydrogenase (acetaldehyde, NADP) | acetaldehyde + H2O + NADP(+) => acetate + 2 H+ + NADPH | cytoplasm | - | ALD6 [YPL061W] | -
pyruvate decarboxylase (acetoin-forming) | acetaldehyde + H+ + pyruvate => (R)-acetoin + CO2 | cytoplasm | - | PDC6 [YGR087C] or PDC1 [YLR044C] or PDC5 [YLR134W] | -
alcohol dehydrogenase, (acetaldehyde to ethanol) | acetaldehyde + H+ + NADH => ethanol + NAD | cytoplasm | - | ADH5 [YBR145W] or ADH1 [YOL086C] | -
acetaldehyde dehydrogenase | acetaldehyde + H2O + NAD => acetate + 2 H+ + NADH | cytoplasm | - | HFD1 [YMR110C] or ALD2 [YMR170C] or ALD5 [YER073W] or ALD4 [YOR374W] | -
hexokinase (D-fructose:ATP) | ATP + D-fructose => ADP + D-fructose 6-phosphate + H+ | cytoplasm | - | NGK1 [YLR446W] or HXK1 [YFR053C] or HXK2 [YGL253W] | -
glucose-6-phosphate isomerase | D-glucose 6-phosphate <=> D-fructose 6-phosphate | cytoplasm | - | PGI1 [YBR196C] | -
hexokinase (D-glucose:ATP) | ATP + D-glucose => ADP + D-glucose 6-phosphate + H+ | cytoplasm | - | NGK1 [YLR446W] or GLK1 [YCL040W] or HXK1 [YFR053C] or HXK2 [YGL253W] or EMI2 [YDR516C] | -
hexokinase (D-mannose:ATP) | ATP + D-mannose => ADP + D-mannose 6-phosphate + H+ | cytoplasm | - | NGK1 [YLR446W] or HXK1 [YFR053C] or HXK2 [YGL253W] | -
phosphofructokinase (s7p) | ATP + sedoheptulose 7-phosphate => ADP + H+ + sedoheptulose 1,7-bisphosphate | cytoplasm | - | PFK1 [YGR240C] and PFK2 [YMR205C] | -
pyruvate dehydrogenase | CoA + NAD + pyruvate => acetyl-CoA + CO2 + NADH | cytoplasm | - | PDB1 [YBR221C] and PDA1 [YER178W] and LPD1 [YFL018C] and PDX1 [YGR193C] and LAT1 [YNL071W] | -
ATP:D-fructose 6-phosphotransferase | ATP + D-fructose => ADP + H+ + beta-D-Fructose 6-phosphate | cytoplasm | - | NGK1 [YLR446W] | -
ATP:beta-D-glucose 6-phosphotransferase | ATP + beta-D-Glucose => ADP + H+ + beta-D-Glucose 6-phosphate | cytoplasm | - | NGK1 [YLR446W] | -
alpha-D-Glucose 6-phosphate ketol-isomerase | alpha-D-Glucose 6-phosphate <=> beta-D-Glucose 6-phosphate | cytoplasm | - | YMR099C | -
ATP:alpha-D-glucose 6-phosphotransferase | ATP + alpha-D-Glucose => ADP + H+ + alpha-D-Glucose 6-phosphate | cytoplasm | - | NGK1 [YLR446W] | -
ATP:D-glucosamine 6-phosphotransferase | ATP + D-Glucosamine => ADP + alpha-D-glucosamine 6-phosphate + H+ | cytoplasm | - | NGK1 [YLR446W] | -
ATP:D-fructose 6-phosphotransferase | ATP + beta-D-Fructose => ADP + H+ + beta-D-Fructose 6-phosphate | cytoplasm | - | NGK1 [YLR446W] | -

Genes: ADH4, ADH3, ALD6, ALD4, FBA1, GPM1, ERR2, ENO1, ENO2, ERR3, ERR1, PGI1, TDH3, TDH1, TDH2, NGK1, HXK1, HXK2, GLK1, EMI2, PFK1, PFK2, PGK1, YOR283W, PDC6, PDC1, PDC5, PDB1, PDA1, LPD1, PDX1, LAT1, CDC19, PYK2, TPI1, ADH5, ADH1, HFD1, ALD2, ALD5, YMR099C

Subsystem: Glycolysis / gluconeogenesis